bsubtilis (hollowjellyfish0405/GEM-Analysis-gapseq-AlphaGEM-Zebrafish): PWY-8148
Organism: an organism or community that the file does not name
6 reactions and 2 genes.

1. ATP:NAD+ 2'-phosphotransferase, EC 2.7.1.23
   ATP + NAD => H+ + ADP + NADP  (cytosol)
   Genes: sp_O31612_O31612 or sp_O34934_O34934
   KEGG R00104; MetaNetX MNXR101882

2. NAD kinase (GTP), EC 2.7.1.23
   NAD + GTP => H+ + NADP + GDP  (cytosol)
   Genes: sp_O31612_O31612 or sp_O34934_O34934

3. NAD kinase (dATP), EC 2.7.1.23
   NAD + dATP => H+ + NADP + dADP  (cytosol)
   Genes: sp_O31612_O31612 or sp_O34934_O34934

4. NAD kinase (dGTP), EC 2.7.1.23
   NAD + dGTP => H+ + NADP + dGDP  (cytosol)
   Genes: sp_O31612_O31612 or sp_O34934_O34934

5. NAD kinase (dCTP), EC 2.7.1.23
   NAD + dCTP => H+ + NADP + dCDP  (cytosol)
   Genes: sp_O31612_O31612 or sp_O34934_O34934

6. NAD kinase (dTTP), EC 2.7.1.23
   NAD + TTP => H+ + NADP + dTDP  (cytosol)
   Genes: sp_O31612_O31612 or sp_O34934_O34934